De Novo Triacylglycerol Biosynthesis TG(i-20:0/i-18:0/a-25:0) (SMP0164252)

Organism: Bos taurus
Category: Metabolite Pathway / Metabolic
Propagated by homology from SMP0040550

Summary:
A triglyceride (TG, triacylglycerol, TAG, or triacylglyceride) is an ester derived from glycerol and three fatty acids. Triglycerides are the main constituents of body fat in humans and other animals, as well as vegetable fat. They are also present in the blood to enable the bidirectional transference of adipose fat and blood glucose from the liver, and are a major component of human skin oils. (Wikipedia) De novo biosynthesis of triglycerides is also known as the phosphatidic acid pathway, and it is mainly associated with the liver and adipose tissue. All membrane-localized enzymes are coloured dark green in the image. First, dihydroxyacetone phosphate (or glycerone phosphate) from glycolysis is used by the cytosolic enzyme glycerol-3-phosphate dehydrogenase [NAD(+)] to synthesize sn-glycerol 3-phosphate. Second, the mitochondrial outer membrane enzyme glycerol-3-phosphate acyltransferase esterifies an acyl-group to the sn-1 position of sn-glycerol 3-phosphate to form 1-acyl-sn-glycerol 3-phosphate (lysophosphatidic acid or LPA). The next three steps are localized to the endoplasmic reticulum membrane. The enzyme 1-acyl-sn-glycerol-3-phosphate acyltransferase converts LPA into phosphatidic acid (1,2-diacyl-sn-glycerol 3-phosphate) by esterifying an acyl-group to the sn-2 position of the glycerol backbone. Next, magnesium-dependent phosphatidate phosphatase catalyzes the conversion of phosphatidic acid into diacylglycerol. Last, the enzyme diacylglycerol O-acyltransferase synthesizes triacylglycerol from diacylglycerol and a fatty acyl-CoA.

Reactions among these elements:
1. Dihydroxyacetone phosphate + NADH => Glycerol 3-phosphate + NAD; enzyme: Glycerol-3-phosphate dehydrogenase [NAD(+)], cytoplasmic (GPD1)
2. Isoeicosanoyl-CoA + Glycerol 3-phosphate => Coenzyme A + LysoPA(i-20:0/0:0); enzyme: Glycerol-3-phosphate acyltransferase (GNPAT)
3. LysoPA(i-20:0/0:0) + Isooctadecanoyl-CoA => Coenzyme A + PA(i-20:0/i-18:0); enzyme: 1-Acyl-sn-glycerol-3-phosphate acyltransferase (AGPAT1)
4. PA(i-20:0/i-18:0) + Water => DG(i-20:0/i-18:0/0:0) + Phosphate; enzyme: Phosphatidate phosphatase
5. DG(i-20:0/i-18:0/0:0) + Anteisopentacosanoyl-CoA => TG(i-20:0/i-18:0/a-25:0) + Coenzyme A; enzyme: Diacylglycerol O-acyltransferase

Proteins:
Glycerol-3-phosphate dehydrogenase [NAD(+)], cytoplasmic (GPD1, Q5EA88)

Metabolites:
Anteisopentacosanoyl-CoA; Coenzyme A; DG(i-20:0/i-18:0/0:0); Dihydroxyacetone phosphate; Glycerol 3-phosphate; Hydrogen Ion; Isoeicosanoyl-CoA; Isooctadecanoyl-CoA; LysoPA(i-20:0/0:0); NAD; NADH; PA(i-20:0/i-18:0); Phosphate; TG(i-20:0/i-18:0/a-25:0); Water

References:
PMID 16305752, PMID 16276094, PMID 11860120, PMID 19393038, PMID 11827942, PMID 12077321